One subsystem of Coprococcus_catus_GD7_fna_assembly_RAST_fbamodel_SEED_model (hzauzqy/Exogenous-Nutrients), a genome-scale metabolic model of Pseudocoprococcus catus: 10 reactions and 12 genes.
The model file names no subsystems; reactions are grouped by the subsystem or pathway that their identifiers have in BiGG, VMH, KEGG or MetaCyc, so a group may be only a fragment of its pathway.

- 2-Oxoglutarate + L-histidinol-phosphate ⇌ L-Glutamate + imidazole acetol-phosphate in the cytosol_0. 5-Amino-2-oxopentanoate:2-oxoglutarate aminotransferase (EC 2.6.1.9), encoded by COBRAProtein214 [Coprococcus_catus_GD7.fna_assembly.RAST.CDS.3248].
- PRPP + ATP → PPi + H+ + Phosphoribosyl-ATP in the cytosol_0. 1 5 phospho D ribosyl ATP diphosphate phospho alpha D ribosyl transferase (EC 2.4.2.17), encoded by COBRAProtein293 [Coprococcus_catus_GD7.fna_assembly.RAST.CDS.1791] or COBRAProtein294 [Coprococcus_catus_GD7.fna_assembly.RAST.CDS.1792].
- H2O + L-histidinol-phosphate → Phosphate + L-Histidinol in the cytosol_0. L-Histidinol-phosphate phosphohydrolase (EC 3.1.3.15), encoded by COBRAProtein312 [Coprococcus_catus_GD7.fna_assembly.RAST.CDS.675].
- NAD + L-Histidinol ⇌ H+ + NADH + L-Histidinal in the cytosol_0. L-Histidinol:NAD+ oxidoreductase (EC 1.1.1.23), encoded by COBRAProtein353 [Coprococcus_catus_GD7.fna_assembly.RAST.CDS.1793].
- H2O + NAD + L-Histidinal → 2 H+ + NADH + L-Histidine in the cytosol_0. L-Histidinal:NAD+ oxidoreductase (EC 1.1.1.23), encoded by COBRAProtein353 [Coprococcus_catus_GD7.fna_assembly.RAST.CDS.1793].
- H2O + Phosphoribosyl-AMP ⇌ phosphoribosylformiminoaicar-phosphate in the cytosol_0. 1-(5-phospho-D-ribosyl)-AMP 1,6-hydrolase (EC 3.5.4.19), encoded by COBRAProtein382 [Coprococcus_catus_GD7.fna_assembly.RAST.CDS.1796].
- H+ + phosphoribosylformiminoaicar-phosphate ⇌ phosphoribulosylformimino-AICAR-phosphate in the cytosol_0. N 5 Phospho D ribosylformimino 5 amino 1 5 phospho D ribosyl 4 imidazolecarboxamide ketol isomerase (EC 5.3.1.16), encoded by COBRAProtein416 [Coprococcus_catus_GD7.fna_assembly.RAST.CDS.1795] or COBRAProtein417 [Coprococcus_catus_GD7.fna_assembly.RAST.CDS.2334].
- L-Glutamine + phosphoribulosylformimino-AICAR-phosphate → 2 H+ + L-Glutamate + AICAR + D-erythro-imidazol-glycerol-phosphate in the cytosol_0. Imidazole-glycerol-3-phosphate synthase (EC 2.4.2.-, 4.1.3.-, 4.3.2.10), encoded by COBRAProtein565 [Coprococcus_catus_GD7.fna_assembly.RAST.CDS.1728] or COBRAProtein564 [Coprococcus_catus_GD7.fna_assembly.RAST.CDS.1727].
- D-erythro-imidazol-glycerol-phosphate → H2O + imidazole acetol-phosphate in the cytosol_0. D-erythro-1-(Imidazol-4-yl)glycerol 3-phosphate hydro-lyase (EC 4.2.1.19), encoded by COBRAProtein697 [Coprococcus_catus_GD7.fna_assembly.RAST.CDS.1794].
- H2O + NAD + Imidazole acetaldehyde → 2 H+ + NADH + 4-Imidazoleacetate in the cytosol_0. Imidazole acetaldehyde:NAD+ oxidoreductase (EC 1.2.1.3), encoded by COBRAProtein30 [Coprococcus_catus_GD7.fna_assembly.RAST.CDS.3246].

Subsystem: Histidine metabolism